AGORA2 Escherichia coli 5 0588: Lysine metabolism
Organism: Escherichia coli 5 0588
21 reactions and 24 genes.

1. Lysine biosynthesis AAA pathway 2/AcetylCoA to Lysine
   N2-Acetyl-L-aminoadipyl-delta-phosphate + Nicotinamide adenine dinucleotide phosphate - reduced → N2-Acetyl-L-aminoadipate semialdehyde + Nicotinamide adenine dinucleotide phosphate + hydrogenphosphate  (cytosol)
   Genes: WP_000799956.1 or EC50588_RS09630 or WP_001289165.1

2. N2-(D-1-carboxylethyl)-L-lysine:NADP+ oxidoreductase (L-lysine-forming)
   Water + Lysopine + Nicotinamide adenine dinucleotide phosphate ⇌ proton + L-lysine + Nicotinamide adenine dinucleotide phosphate - reduced + Pyruvate  (cytosol)
   Genes: WP_001295331.1 or EC50588_RS02885

3. Lysine 2,3-aminomutase (EC 5.4.3.2)
   L-lysine ⇌ (3S)-3,6-Diaminohexanoate  (cytosol)
   Genes: EC50588_RS05810

4. lysine decarboxylase, EC 4.1.1.18
   proton + L-lysine → 1,5-Diaminopentane + Carbon dioxide  (cytosol)
   Genes: (WP_000978647.1 or WP_001295380.1) or EC50588_RS06090 or EC50588_RS03775

5. Cadaverine aminotranferase
   1,5-Diaminopentane + 2-Oxoglutarate → L-glutamate + Water + proton + Piperideine  (cytosol)

6. 5-aminopentanoate:2-oxoglutarate aminotransferase, EC 2.6.1.48
   5-Aminopentanoate + 2-Oxoglutarate ⇌ L-glutamate + 5-Oxopentanoate  (cytosol)

7. succinyldiaminopimelate transaminase, EC 2.6.1.17
   2-Oxoglutarate + N-Succinyl-LL-2,6-diaminoheptanedioate ⇌ L-glutamate + N-Succinyl-2-L-amino-6-oxoheptanedioate  (cytosol)
   Genes: 869671.4.2806_8.peg

8. glutarate-semialdehyde:NAD+ oxidoreductase, EC 1.2.1.20
   Water + Nicotinamide adenine dinucleotide + 5-Oxopentanoate ⇌ Glutarate + 2 proton + Nicotinamide adenine dinucleotide - reduced  (cytosol)

9. glutaryl-CoA synthetase, EC 6.2.1.6
   ATP + Coenzyme A + Glutarate → ADP + glutaryl-CoA(5-) + hydrogenphosphate  (cytosol)

10. Piperideine dehydrogenase, EC 1.5.1
   2 Water + Nicotinamide adenine dinucleotide + Piperideine → 5-Aminopentanoate + proton + Nicotinamide adenine dinucleotide - reduced  (cytosol)

11. Lysine racemase
   L-lysine ⇌ D-lysine  (cytosol)
   Genes: EC50588_RS15015 or EC50588_RS07545

12. D-2,6-Diaminohexanoic acid 5,6-aminomutase
   D-lysine ⇌ 2,5-Diaminohexanoate  (cytosol)
   Genes: WP_000045290.1

13. 4-hydroxy-tetrahydrodipicolinate synthase
   L-Aspartate 4-semialdehyde + Pyruvate ⇌ 4-hydroxy-tetrahydrodipicolinate + Water + proton  (cytosol)
   Genes: 869671.4.1931.peg

14. 4-hydroxy-tetrahydrodipicolinate reductase
   4-hydroxy-tetrahydrodipicolinate + proton + Nicotinamide adenine dinucleotide - reduced ⇌ Water + Nicotinamide adenine dinucleotide + 2,3,4,5-Tetrahydrodipicolinate  (cytosol)
   Genes: 869671.4.3971.peg

15. tetrahydrodipicolinate succinylase, EC 2.3.1.117
   Water + Succinyl-CoA + 2,3,4,5-Tetrahydrodipicolinate → Coenzyme A + N-Succinyl-2-L-amino-6-oxoheptanedioate  (cytosol)
   Genes: 869671.4.4109.peg

16. N-acetyl-L,L-diaminopimelate deacetylase, EC 3.5.1.47
   Water + N6-Acetyl-LL-2,6-diaminoheptanedioate ⇌ LL-2,6-Diaminoheptanedioate + Acetate  (cytosol)
   Genes: 869671.4.3292_17.peg

17. diaminopimelate epimerase, EC 5.1.1.7
   LL-2,6-Diaminoheptanedioate ⇌ meso-2,6-Diaminoheptanedioate  (cytosol)
   Genes: WP_001160654.1 or EC50588_RS07720

18. diaminopimelate decarboxylase, EC 4.1.1.20
   meso-2,6-Diaminoheptanedioate + proton → Carbon dioxide + L-lysine  (cytosol)
   Genes: 869671.4.1514_21.peg or 869671.4.3307_22.peg

19. HMR 6975, EC 2.1.1.43
   S-Adenosyl-L-methionine + Peptidyl-L-lysine → Protein N6-Methyl-L-Lysine + S-Adenosyl-L-homocysteine  (cytosol)
   Genes: EC50588_RS15515

20. S-Adenosyl-L-Methionine:Cytochrome-C-L-Lysine N6-Methyltransferase, EC 2.1.1.43
   Protein N6-Methyl-L-Lysine + S-Adenosyl-L-methionine → Protein N6,N6-dimethyl-L-lysine + S-Adenosyl-L-homocysteine  (cytosol)
   Genes: EC50588_RS15515

21. succinyl-diaminopimelate desuccinylase, EC 3.5.1.18
   Water + N-Succinyl-LL-2,6-diaminoheptanedioate → LL-2,6-Diaminoheptanedioate + Succinate  (cytosol)
   Genes: 869671.4.1923.peg